phaeogem Ectocarpus sp2 MALE: diacylglycerol and triacylglycerol biosynthesis
Organism: Ectocarpus
6 reactions and 49 genes.

- an acyl-CoA + sn-glycerol 3-phosphate → a 2-lysophosphatidate + CoA in the cytosol. stearoyl-glycerol-3-phosphate O-acyltransferase, encoded by (Ecto_sp2_M_contig807_15065_1) or (Ecto_sp2_M_contig780_14804_1) or (Ecto_sp2_M_contig2458_6838_1) or (Ecto_sp2_M_contig12371_1753_1) or (Ecto_sp2_M_contig5706_12380_1) or (Ecto_sp2_M_contig4991_11374_1) or (Ecto_sp2_M_contig16458_4064_1) or (Ecto_sp2_M_contig3921_9793_1) or (Ecto_sp2_M_contig11800_1378_1) or (Ecto_sp2_M_contig6827_13808_1).
- an acyl-CoA + a 2-lysophosphatidate → a phosphatidate + CoA in the cytosol. 1-acyl-sn-glycero-3-phosphate acyltransferase, encoded by (Ecto_sp2_M_contig322_8567_1) or (Ecto_sp2_M_contig4653_10875_1) or (Ecto_sp2_M_contig15095_3398_1) or (Ecto_sp2_M_contig6763_13733_1) or (Ecto_sp2_M_contig523_11726_1) or (Ecto_sp2_M_contig2628_7287_1 and Ecto_sp2_M_contig20031_5483_1) or (Ecto_sp2_M_contig4698_10937_1) or (Ecto_sp2_M_contig381_9598_1) or (Ecto_sp2_M_contig11441_1114_1) or (Ecto_sp2_M_contig2628_7287_1) or (Ecto_sp2_M_contig1575_3735_1) or (Ecto_sp2_M_contig744_14453_1) or (Ecto_sp2_M_contig6763_13733_1 and Ecto_sp2_M_contig10557_442_1) or (Ecto_sp2_M_contig20031_5483_1) or (Ecto_sp2_M_contig4333_10415_1) or (Ecto_sp2_M_contig10557_442_1) or (Ecto_sp2_M_contig6763_13733_1 and Ecto_sp2_M_contig20445_5612_1 and Ecto_sp2_M_contig10557_442_1).
- a phosphatidate + H2O → a 1,2-diacyl-sn-glycerol + phosphate in the cytosol. 3-sn-phosphatidate phosphohydrolase, encoded by (Ecto_sp2_M_contig11502_1159_1) or (Ecto_sp2_M_contig6777_13746_1) or (Ecto_sp2_M_contig17_4308_1) or (Ecto_sp2_M_contig231_6452_1) or (Ecto_sp2_M_contig10941_739_1) or (Ecto_sp2_M_contig5643_12298_1).
- an acyl-CoA + a 1,2-diacyl-sn-glycerol → a triacyl-sn-glycerol + CoA in the cytosol. diacylglycerol O-acyltransferase, encoded by (Ecto_sp2_M_contig1560_3661_1) or (Ecto_sp2_M_contig29_7880_1) or (Ecto_sp2_M_contig4666_10889_1) or (Ecto_sp2_M_contig29_7879_1) or (Ecto_sp2_M_contig2262_6328_1 and Ecto_sp2_M_contig14107_2879_1) or (Ecto_sp2_M_contig2262_6328_1) or (Ecto_sp2_M_contig1765_4614_1) or (Ecto_sp2_M_contig2627_7284_1) or (Ecto_sp2_M_contig6127_12940_1) or (Ecto_sp2_M_contig7003_14004_1) or (Ecto_sp2_M_contig14107_2879_1) or (Ecto_sp2_M_contig3094_8305_1) or (Ecto_sp2_M_contig811_15107_1) or (Ecto_sp2_M_contig3427_8923_1) or (Ecto_sp2_M_contig10395_316_1) or (Ecto_sp2_M_contig17965_4735_1) or (Ecto_sp2_M_contig2627_7284_1 and Ecto_sp2_M_contig4666_10889_1 and Ecto_sp2_M_contig1765_4614_1).
- CTP + a 1,2-diacyl-sn-glycerol → CDP + a phosphatidate + H+ in the cytosol. diacylglycerol kinase (CTP dependent), encoded by Ecto_sp2_M_contig3520_9083_1 and Ecto_sp2_M_contig4053_10009_1.
- a phosphatidylcholine + a 1,2-diacyl-sn-glycerol → a triacyl-sn-glycerol + a 2-lysophosphatidylcholine in the cytosol. RXN-1641, encoded by Ecto_sp2_M_contig1846_4924_1.

Genes: Ecto_sp2_M_contig1560_3661_1, Ecto_sp2_M_contig29_7880_1, Ecto_sp2_M_contig4666_10889_1, Ecto_sp2_M_contig29_7879_1, Ecto_sp2_M_contig2262_6328_1, Ecto_sp2_M_contig14107_2879_1, Ecto_sp2_M_contig1765_4614_1, Ecto_sp2_M_contig2627_7284_1, Ecto_sp2_M_contig6127_12940_1, Ecto_sp2_M_contig7003_14004_1, Ecto_sp2_M_contig3094_8305_1, Ecto_sp2_M_contig811_15107_1, Ecto_sp2_M_contig3427_8923_1, Ecto_sp2_M_contig10395_316_1, Ecto_sp2_M_contig17965_4735_1, Ecto_sp2_M_contig11502_1159_1, Ecto_sp2_M_contig6777_13746_1, Ecto_sp2_M_contig17_4308_1, Ecto_sp2_M_contig231_6452_1, Ecto_sp2_M_contig10941_739_1, Ecto_sp2_M_contig5643_12298_1, Ecto_sp2_M_contig3520_9083_1, Ecto_sp2_M_contig4053_10009_1, Ecto_sp2_M_contig807_15065_1, Ecto_sp2_M_contig780_14804_1, Ecto_sp2_M_contig2458_6838_1, Ecto_sp2_M_contig12371_1753_1, Ecto_sp2_M_contig5706_12380_1, Ecto_sp2_M_contig4991_11374_1, Ecto_sp2_M_contig16458_4064_1, Ecto_sp2_M_contig3921_9793_1, Ecto_sp2_M_contig11800_1378_1, Ecto_sp2_M_contig6827_13808_1, Ecto_sp2_M_contig322_8567_1, Ecto_sp2_M_contig4653_10875_1, Ecto_sp2_M_contig15095_3398_1, Ecto_sp2_M_contig6763_13733_1, Ecto_sp2_M_contig523_11726_1, Ecto_sp2_M_contig2628_7287_1, Ecto_sp2_M_contig20031_5483_1, Ecto_sp2_M_contig4698_10937_1, Ecto_sp2_M_contig381_9598_1, Ecto_sp2_M_contig11441_1114_1, Ecto_sp2_M_contig1575_3735_1, Ecto_sp2_M_contig744_14453_1, Ecto_sp2_M_contig10557_442_1, Ecto_sp2_M_contig4333_10415_1, Ecto_sp2_M_contig20445_5612_1, Ecto_sp2_M_contig1846_4924_1